De Novo Triacylglycerol Biosynthesis TG(16:1(9Z)/24:1(15Z)/18:3(9Z,12Z,15Z)) (PW137066)

Organism: Mus musculus
Category: Metabolic
Propagated by homology from PW022310

Summary:
A triglyceride (TG, triacylglycerol, TAG, or triacylglyceride) is an ester derived from glycerol and three fatty acids. Triglycerides are the main constituents of body fat in humans and other animals, as well as vegetable fat. They are also present in the blood to enable the bidirectional transference of adipose fat and blood glucose from the liver, and are a major component of human skin oils. (Wikipedia) De novo biosynthesis of triglycerides is also known as the phosphatidic acid pathway, and it is mainly associated with the liver and adipose tissue. All membrane-localized enzymes are coloured dark green in the image. First, dihydroxyacetone phosphate (or glycerone phosphate) from glycolysis is used by the cytosolic enzyme glycerol-3-phosphate dehydrogenase [NAD(+)] to synthesize sn-glycerol 3-phosphate. Second, the mitochondrial outer membrane enzyme glycerol-3-phosphate acyltransferase esterifies an acyl-group to the sn-1 position of sn-glycerol 3-phosphate to form 1-acyl-sn-glycerol 3-phosphate (lysophosphatidic acid or LPA). The next three steps are localized to the endoplasmic reticulum membrane. The enzyme 1-acyl-sn-glycerol-3-phosphate acyltransferase converts LPA into phosphatidic acid (1,2-diacyl-sn-glycerol 3-phosphate) by esterifying an acyl-group to the sn-2 position of the glycerol backbone. Next, magnesium-dependent phosphatidate phosphatase catalyzes the conversion of phosphatidic acid into diacylglycerol. Last, the enzyme diacylglycerol O-acyltransferase synthesizes triacylglycerol from diacylglycerol and a fatty acyl-CoA.

Reactions among these elements:
1. Dihydroxyacetone phosphate + NADH => Glycerol 3-phosphate + NAD; catalyst: Glycerol-3-phosphate dehydrogenase [NAD(+)], cytoplasmic (Gpd1)
2. Palmitoleyl-CoA + Glycerol 3-phosphate => Coenzyme A + LysoPA(16:1(9Z)/0:0); catalyst: Glycerol-3-phosphate acyltransferase (Gpam), glycerol-3-phosphate acyltransferase
3. LysoPA(16:1(9Z)/0:0) + Nervonoyl-CoA => Coenzyme A + PA(16:1(9Z)/24:1(15Z)); catalyst: 1-Acyl-sn-glycerol-3-phosphate acyltransferase (Agpat2)
4. PA(16:1(9Z)/24:1(15Z)) + Water => DG(16:1(9Z)/24:1(15Z)/0:0) + Phosphate; catalyst: Phosphatidate phosphatase (Lpin1)
5. DG(16:1(9Z)/24:1(15Z)/0:0) + α-Linolenoyl-CoA => TG(16:1(9Z)/24:1(15Z)/18:3(9Z,12Z,15Z)) + Coenzyme A; catalyst: Diacylglycerol O-acyltransferase

Proteins:
Glycerol-3-phosphate dehydrogenase [NAD(+)], cytoplasmic (Gpd1, P13707); Glycerol-3-phosphate dehydrogenase [NAD(+)], cytoplasmic (Gpd1, Q5DTS5); Glycerol-3-phosphate acyltransferase; 1-acyl-sn-glycerol-3-phosphate acyltransferase

Genes in the diagram:
Gpam, Agpat1, Lpin1, Dgat1

Metabolites:
Coenzyme A; DG(16:1(9Z)/24:1(15Z)/0:0); Dihydroxyacetone phosphate; Glycerol 3-phosphate; Hydrogen Ion; LysoPA(16:1(9Z)/0:0); NAD; NADH; Nervonoyl-CoA; PA(16:1(9Z)/24:1(15Z)); Palmitoleyl-CoA; Phosphate; TG(16:1(9Z)/24:1(15Z)/18:3(9Z,12Z,15Z)); Water; α-Linolenoyl-CoA